One subsystem of 100_or_mb1_mdr_rdr_dp_mb2_lib_bz_fix (JorgeAEP/JorgeEspejel_MasterThesis), a genome-scale metabolic model of an organism or community that the file does not name: 3 reactions and 4 genes.
The model file names no subsystems; reactions are grouped by the subsystem or pathway that their identifiers have in BiGG, VMH, KEGG or MetaCyc, so a group may be only a fragment of its pathway.

reaction | equation | compartment | EC | gene rule | PMID
LDH D1 | D-Lactate + Menaquinone 6 => Menaquinol 6 + Pyruvate | cytosol | - | DNMBOK_01774 | -
NADPHQR | H+ + Menaquinone 6 + NADPH => Menaquinol 6 + NADP+ | cytosol | - | DNMBOK_04043 | -
NDH 1 | 3 H+ [cytosol] + Menaquinone 6 [cytosol] + NADPH [cytosol] => 2 H+ [extracellular space] + Menaquinol 6 [cytosol] + NADP+ [cytosol] | several | - | DNMBOK_00737 and DNMBOK_00741 | -

Subsystem: Respiratory chain